Cardiolipin Biosynthesis CL(18:4(6Z,9Z,12Z,15Z)/18:4(6Z,9Z,12Z,15Z)/18:1(9Z)/18:1(9Z)) (SMP0220082)

Organism: Homo sapiens
Category: Metabolite Pathway / Metabolic

Description:
Cardiolipin (CL) is an important component of the inner mitochondrial membrane where it constitutes about 20% of the total lipid composition. It is essential for the optimal function of numerous enzymes that are involved in mitochondrial energy metabolism (Wikipedia). Cardiolipin biosynthesis occurs mainly in the mitochondria, but there also exists an alternative synthesis route for CDP-diacylglycerol that takes place in the endoplasmic reticulum. This second route may supplement this pathway. All membrane-localized enzymes are coloured dark green in the image. First, dihydroxyacetone phosphate (or glycerone phosphate) from glycolysis is used by the cytosolic enzyme glycerol-3-phosphate dehydrogenase [NAD(+)] to synthesize sn-glycerol 3-phosphate. Second, the mitochondrial outer membrane enzyme glycerol-3-phosphate acyltransferase esterifies an acyl-group to the sn-1 position of sn-glycerol 3-phosphate to form 1-acyl-sn-glycerol 3-phosphate (lysophosphatidic acid or LPA). Third, the enzyme 1-acyl-sn-glycerol-3-phosphate acyltransferase converts LPA into phosphatidic acid (PA or 1,2-diacyl-sn-glycerol 3-phosphate) by esterifying an acyl-group to the sn-2 position of the glycerol backbone. PA is then transferred to the inner mitochondrial membrane to continue cardiolipin synthesis. Fourth, magnesium-dependent phosphatidate cytidylyltransferase catalyzes the conversion of PA into CDP-diacylglycerol. Fifth, CDP-diacylglycerol--glycerol-3-phosphate 3-phosphatidyltransferase synthesizes phosphatidylglycerophosphate (PGP). Sixth, phosphatidylglycerophosphatase and protein-tyrosine phosphatase dephosphorylates PGP to form phosphatidylglycerol (PG). Last, cardiolipin synthase catalyzes the synthesis of cardiolipin by transferring a phosphatidyl group from a second CDP-diacylglycerol to PG. It requires a divalent metal cation cofactor.

Proteins:
Glycerol-3-phosphate dehydrogenase [NAD(+)], cytoplasmic (GPD1, P21695); 1-Acyl-sn-glycerol-3-phosphate acyltransferase epsilon (AGPAT5, Q9NUQ2); Phosphatidate cytidylyltransferase 2 (CDS2, O95674); CDP-diacylglycerol--glycerol-3-phosphate 3-phosphatidyltransferase, mitochondrial (PGS1, Q32NB8); Phosphatidylglycerophosphatase and protein-tyrosine phosphatase 1 (PTPMT1, Q8WUK0); Cardiolipin synthase (CRLS1, Q9UJA2); Glycerol-3-phosphate acyltransferase

Genes in the diagram:
GPAM

Metabolites:
CDP-DG(18:1(9Z)/18:1(9Z)); Coenzyme A; Cytidine monophosphate; Cytidine triphosphate; Dihydroxyacetone phosphate; Glycerol 3-phosphate; Hydrogen Ion; LysoPA(18:4(6Z,9Z,12Z,15Z)/0:0); NAD; NADH; PA(18:4(6Z,9Z,12Z,15Z)/18:4(6Z,9Z,12Z,15Z)); PG(16:0/16:0); Phosphate; Pyrophosphate; Stearidonoyl-CoA; Water

Reactions among these elements:
1. Dihydroxyacetone phosphate + NADH => Glycerol 3-phosphate + NAD; enzyme: Glycerol-3-phosphate dehydrogenase [NAD(+)], cytoplasmic (GPD1)
2. Stearidonoyl-CoA + Glycerol 3-phosphate => Coenzyme A + LysoPA(18:4(6Z,9Z,12Z,15Z)/0:0); enzyme: Glycerol-3-phosphate acyltransferase (GPAM)
3. LysoPA(18:4(6Z,9Z,12Z,15Z)/0:0) + Stearidonoyl-CoA => Coenzyme A + PA(18:4(6Z,9Z,12Z,15Z)/18:4(6Z,9Z,12Z,15Z)); enzyme: 1-Acyl-sn-glycerol-3-phosphate acyltransferase epsilon

References:
PMID 16678169, PMID 21173190, PMID 22409430, PMID 18238778, PMID 16460752, PMID 24549054, PMID 7772607, PMID 14702039, PMID 17974005